One subsystem of Caulobacter_AP07_pacbio.gbk_genome_proteins_newids (pranjan77/syncom_tests), a genome-scale metabolic model of an organism or community that the file does not name: 5 reactions.
The model file names no subsystems; reactions are grouped by the subsystem or pathway that their identifiers have in BiGG, VMH, KEGG or MetaCyc, so a group may be only a fragment of its pathway.

1. GDP mannose 6 dehydrogenase
   GDP-D-mannose + H2O + 2 NAD+ -> GDP D mannuronate + 3 H+ + 2 NADH  (cytosol)

2. Prealginate biosynthesis from KT2440
   5 GDP D mannuronate [cytosol] + H2O [cytosol] -> 5 GDP [cytosol] + 5 H+ [periplasm] + Prealginate KT2440 beta 1 4 linked copolymers of beta D mannuronic acid 5 units [periplasm]

3. O Acetylation of Alginate  4 units   acetyl coa dependent
   4 Acetyl-CoA [cytosol] + Prealginate KT2440 beta 1 4 linked copolymers of beta D mannuronic acid 5 units [periplasm] -> 4 CoA [cytosol] + Polymer 5 units of D mannuronate 4 units acetylated [periplasm]

4. Alginate C5 mannuronate epimerase
   Polymer 5 units of D mannuronate 4 units acetylated <-> Alginate 4 units of acetylated D mannuronate and one unit ofL guluronate  (periplasm)

5. Alginate secretion  AlgE dependent
   Alginate 4 units of acetylated D mannuronate and one unit ofL guluronate [periplasm] -> Alginate 4 units of acetylated D mannuronate and one unit ofL guluronate [extracellular space]

Subsystem: Alginate biosynthesis